Gut microbiome atlas model msp_0182, a genome-scale metabolic model of Firmicutes bacterium CAG:424 (metagenomic species pangenome msp_0182): subsystems with one or two reactions
The model file names no subsystems; reactions are grouped by the subsystem or pathway that their identifiers have in BiGG, VMH, KEGG or MetaCyc, so a group may be only a fragment of its pathway.

(aminomethyl)phosphonate degradation
1. Pyrophosphate phosphohydrolase, EC 3.6.1.1
   H2O + PPi => 2 Phosphate + 2 H+  (cytosol)

pyruvate fermentation to acetate and lactate I
1. pyruvate:NAD+ 2-oxidoreductase (CoA-acetylating), EC 1.2.4.1, 1.8.1.4, 2.3.1.12, 1.2.1.51
   NAD + CoA + Pyruvate => NADH + CO2 + Acetyl-CoA  (cytosol)

superoxide radicals degradation
1. Superoxide:superoxide oxidoreductase, EC 1.15.1.1
   2 O2- => O2 + H2O2  (cytosol)

glucose and glucose-1-phosphate degradation
1. D-Glucose-1-phosphate phosphohydrolase, EC 3.1.3.10
   H2O + Glucose-1-phosphate => Phosphate + D-Glucose + H+  (cytosol)

Carbon fixation pathways in prokaryotes
1. (3S)-Citryl-CoA oxaloacetate-lyase, EC 4.1.3.34
   Acetyl-CoA + Oxaloacetate => (3S)-Citryl-CoA  (cytosol)

Synthesis and degradation of ketone bodies
1. (S)-3-Hydroxy-3-methylglutaryl-CoA acetoacetate-lyase, EC 4.1.3.4
   HMG-CoA <=> Acetyl-CoA + Acetoacetate  (cytosol)
2. Succinyl-CoA:3-oxo-acid CoA-transferase, EC 2.8.3.5
   Succinyl-CoA + Acetoacetate <=> Succinate + Acetoacetyl-CoA  (cytosol)

superpathway of chorismate metabolism
1. GTP 7,8-8,9-dihydrolase, EC 3.5.4.16
   H2O + GTP => Formate + H+ + 7,8-Dihydroneopterin 3'-triphosphate  (cytosol)

S-methyl-5-thio-alpha-D-ribose 1-phosphate degradation II
1. O-Acetyl-L-homoserine acetate-lyase (adding methanethiol), EC 2.5.1.49, 4.2.99.10
   MTTL + O-Acetyl-L-homoserine => Acetate + L-Methionine + H+  (cytosol)

beta-alanine biosynthesis II
1. Propanoate:CoA ligase (AMP-forming), EC 6.2.1.17, 6.2.1.1
   ATP + CoA + H+ + Propionate => PPi + AMP + Propionyl-CoA  (cytosol)

choline-O-sulfate degradation
1. Choline sulfate sulfohydrolase, EC 3.1.6.6
   H2O + Choline sulfate => Sulfate + H+ + Choline  (cytosol)

Biotin metabolism
1. Biotin:CoA ligase (AMP-forming), EC 6.2.1.11, 6.3.4.9, 6.3.4.10, 6.3.4.11, 6.3.4.15
   PPi + Biotinyl-5-AMP => ATP + H+ + BIOT  (cytosol)
2. Biotinyl-5'-AMP:apo-[carboxylase] ligase (AMP-forming), EC 6.3.4.9, 6.3.4.10, 6.3.4.11, 6.3.4.15
   Biotinyl-5-AMP + Apo-[carboxylase] => AMP + Holo-[carboxylase]  (cytosol)

Inositol phosphate metabolism
1. myo-Inositol 1-phosphate phosphahydrolase, EC 3.1.3.25
   H2O + Inositol 1-phosphate => Phosphate + H+ + L-Inositol  (cytosol)
2. myo-Inositol 4-phosphate phosphahydrolase, EC 3.1.3.25
   H2O + Inositol 4-phosphate => Phosphate + H+ + L-Inositol  (cytosol)

Fatty acid elongation
1. Palmitoyl-CoA hydrolase, EC 3.1.2.2, 3.1.2.22
   H2O + Palmitoyl-CoA => CoA + H+ + Palmitate  (cytosol)

Toluene degradation
1. 4-hydroxybenzaldehyde:NAD+ oxidoreductase, EC 1.2.1.28, 1.2.1.64, 1.2.1.67
   H2O + NAD + p-Hydroxybenzaldehyde => NADH + 2 H+ + 4-Hydroxybenzoate  (cytosol)
2. Benzyl alcohol:NAD+ oxidoreductase, EC 1.1.1.90
   NAD + Phenylcarbinol <=> NADH + H+ + Benzaldehyde  (cytosol)

succinoglycan biosynthesis
1. UDP galactose:undecaprenyl-phosphate galactose phosphotransferase, EC 2.7.8.6
   UDP-galactose + Undecaprenylphosphate <=> UMP + alpha-D-Galactosyl-diphosphoundecaprenol  (cytosol)

L-idonate degradation
1. D-Gluconate:NAD+ 5-oxidoreductase, EC 1.1.1.69
   NADH + H+ + 5-Dehydrogluconate => NAD + GLCN  (cytosol)
2. D-Gluconate:NADP+ 5-oxidoreductase, EC 1.1.1.69
   NADPH + H+ + 5-Dehydrogluconate => NADP + GLCN  (cytosol)

sedoheptulose bisphosphate bypass
1. ATP:Sedoheptulose 7-phosphate 1-phosphotransferase, EC 2.7.1.11
   ATP + Sedoheptulose7-phosphate => ADP + Sedoheptulose 1,7-bisphosphate  (cytosol)

Retinol metabolism
1. Retinol:NAD+ oxidoreductase, EC 1.1.1.105, 1.1.1.1
   NADH + H+ + Retinal => NAD + Retinol  (cytosol)

L-lysine biosynthesis I
1. L-Aspartate-4-semialdehyde hydro-lyase (adding pyruvate and, EC 4.2.1.52
   Pyruvate + L-Aspartate4-semialdehyde => 2 H2O + H+ + Dihydrodipicolinate  (cytosol)

Cyanoamino acid metabolism
1. amygdalin beta-glucosidase, EC 3.2.1.117
   H2O + (R)-Amygdalin => D-Glucose + (R)-Prunasin  (cytosol)
2. (R)-Prunasin beta-D-glucohydrolase, EC 3.2.1.118
   H2O + (R)-Prunasin => D-Glucose + Mandelonitrile  (cytosol)

Tryptophan metabolism
1. Indole-3-acetaldehyde:NAD+ oxidoreductase, EC 1.2.1.3
   H2O + NAD + Indoleacetaldehyde => NADH + 2 H+ + Indoleacetate  (cytosol)
2. 5-Hydroxyindoleacetaldehyde:NAD+ oxidoreductase, EC 1.2.1.3
   H2O + NAD + 5-Hydroxyindoleacetaldehyde => NADH + 2 H+ + 5-Hydroxyindoleacetate  (cytosol)

Polyketide sugar unit biosynthesis
1. dTDP-4-amino-4,6-dideoxy-D-glucose:2-oxoglutarate aminotransferase, EC 2.6.1.33
   2-Oxoglutarate + dTDP-4-amino-4,6-dideoxy-D-glucose => L-Glutamate + dTDP-4-oxo-6-deoxy-D-glucose  (cytosol)

glycocholate metabolism (bacteria)
1. 3alpha,7alpha,12alpha-Trihydroxy-5beta-cholanate:NAD+, EC 1.1.1.159
   NADH + H+ + 3alpha,12alpha-Dihydroxy-7-oxo-5beta-cholanate => NAD + Cholate  (cytosol)

Aminobenzoate degradation
1. 4-Nitrophenyl phosphate phosphohydrolase, EC 3.1.3.1, 3.1.3.2, 3.1.3.41
   H2O + 4-Nitrophenyl phosphate => Phosphate + H+ + PNP  (cytosol)

superpathway of seleno-compound metabolism
1. O3-Acetyl-L-serine acetate-lyase (adding hydrogen sulfide), EC 2.5.1.47
   O-Acetyl-L-serine + Selenide <=> Acetate + H+ + Selenocysteine  (cytosol)

D-Arginine and D-ornithine metabolism
1. D-threo-2,4-diaminopentanoate:NADP+ oxidoreductase(phosphorylating), EC 1.2.1.12, 1.4.1.12
   H2O + NADP + 2,4-Diaminopentanoate <=> NADPH + NH3 + H+ + 2-Amino-4-oxopentanoate  (cytosol)

enterobacterial common antigen biosynthesis
1. dTDP-4-amino-4,6-dideoxy-D-galactose:2-oxoglutarate aminotransferase, EC 2.6.1.59, 2.6.1.33
   2-Oxoglutarate + dTDP-4-amino-4,6-dideoxy-D-galactose => L-Glutamate + dTDP-4-oxo-6-deoxy-D-glucose  (cytosol)

lactose degradation II
1. 3-Ketolactose galactohydrolase, EC 3.2.1.23
   H2O + 3-Ketolactose => beta-D-Glucose + 3-Keto-beta-D-galactose  (cytosol)

Phenylpropanoid biosynthesis
1. beta-D-Glucosyl-2-coumarinate glucohydrolase, EC 3.2.1.21
   H2O + beta-D-Glucosyl-2-coumarinate => D-Glucose + 2-Coumarinate  (cytosol)
2. S-adenosyl-L-methionine:caffeoyl-CoA 3-O-methyltransferase, EC 2.1.1.104
   S-Adenosyl-L-methionine + 5-Hydroxyferuloyl-CoA <=> S-Adenosyl-homocysteine + H+ + Sinapoyl-CoA  (cytosol)

galactitol degradation
1. galactitol-1-phosphate:NAD+ oxidoreductase, EC 1.1.1.251
   NAD + Galactitol 1-phosphate <=> NADH + H+ + L-Tagatose 6-phosphate  (cytosol)

Styrene degradation
1. 2-Hydroxy-6-oxoocta-2,4,7-trienoate formylhydrolase, EC 3.7.1.9
   H2O + 2-Hydroxy-6-oxoocta-2,4,7-trienoate => H+ + Acrylate + Oxopent-4-enoate  (cytosol)

Dioxin degradation
1. 2-Hydroxy-6-oxo-(2'-aminophenyl)-hexa-2,4-dienoate benzoylhydrolase, EC 3.7.1.-
   H2O + 2-Hydroxy-6-oxo-(2'-aminophenyl)-hexa-2,4-dienoate => H+ + Anthranilate + Oxopent-4-enoate  (cytosol)

Butirosin and neomycin biosynthesis
1. FMNH2:NAD+ oxidoreductase, EC 1.5.1.29
   NADH + FMN + H+ => NAD + FMNH2  (cytosol)
2. FMNH2:NADP+ oxidoreductase, EC 1.5.1.29
   NADPH + FMN + H+ => NADP + FMNH2  (cytosol)

Limonene and pinene degradation
1. Aldehyde:NAD+ oxidoreductase, EC 1.2.1.3
   H2O + NAD + Perillaldehyde => NADH + 2 H+ + Perillic acid  (cytosol)
2. 4-isopropenyl-7-methyloxepan-2-one lactonohydrolase, EC 3.1.1.83
   H2O + (4S,7R)-4-Isopropenyl-7-methyl-2-oxo-oxepanone => (3S)-6-Hydroxy-3-isopropenyl-heptanoate  (cytosol)

Biosynthesis of ansamycins
1. sedoheptulose-7-phosphate:D-glyceraldehyde-3-phosphate, EC 2.2.1.1
   ribose-5-phosphate + Aminofructose 6-phosphate => Sedoheptulose7-phosphate + Iminoerythrose 4-phosphate  (cytosol)

Biosynthesis of vancomycin group antibiotics
1. rxn04482
   FMN + (S)-4-Hydroxymandelate => FMNH2 + 4-Hydroxybenzoylformate  (cytosol)

Naphthalene degradation
1. alcohol:NAD+ oxidoreductase, EC 1.1.1.1
   NADH + H+ + 1-Naphthaldehyde => NAD + 1-Naphthalenemethanol  (cytosol)
2. alcohol:NAD+ oxidoreductase, EC 1.1.1.1
   NADH + H+ + 2-Naphthaldehyde => NAD + (2-Naphthyl)methanol  (cytosol)

Metabolism of xenobiotics by cytochrome P450
1. 1,2-Dihydronaphthalene-1,2-diol dehydrogenase, EC 1.3.1.20
   NADP + 1,2-Dihydronaphthalene-1,2-diol => NADPH + H+ + 1,2-Naphthalenediol  (cytosol)
2. Trichloroethanol:NAD+ oxidoreductase, EC 1.1.1.1
   NADH + H+ + Chloral hydrate => H2O + NAD + Trichloroethanol  (cytosol)

adenosylcobalamin biosynthesis II (aerobic)
1. S-adenosyl-L-methionine:precorrin-1 C-methyltransferase, EC 2.1.1.107
   S-Adenosyl-homocysteine + H+ + Precorrin 2 => S-Adenosyl-L-methionine + Precorrin 1  (cytosol)
2. S-adenosyl-L-methionine:uroporphyrinogen-III C-methyltransferase, EC 2.1.1.107
   S-Adenosyl-homocysteine + H+ + Precorrin 1 => S-Adenosyl-L-methionine + UroporphyrinogenIII  (cytosol)

kojibiose degradation
1. 2-alpha-D-glucosyl-D-glucose:phosphate beta-D-glucosyltransferase, EC 2.4.1.230
   Phosphate + H+ + 2-alpha-D-Glucosyl-D-glucose <=> D-Glucose + beta-D-Glucose 1-phosphate  (cytosol)

long-chain fatty acid activation
1. fatty-acid--CoA ligase (tetradecanoate), EC 6.2.1.3
   ATP + CoA + H+ + Myristic acid => PPi + AMP + Myristoyl-CoA  (cytosol)

Fatty Acid Degradation
1. primary_alcohol:NAD+ oxidoreductase, EC 1.1.1.1, 1.1.1.71
   NADH + H+ + RCHO => NAD + 1-Alcohol  (cytosol)
2. Rubredoxin:NAD+ oxidoreductase, EC 1.18.1.1, 1.18.1.4
   NAD + Reduced rubredoxin <=> NADH + H+ + Oxidized rubredoxin  (cytosol)

N-Glycan biosynthesis
1. GDPmannose:dolichyl-phosphate O-beta-D-mannosyltransferase, EC 2.4.1.83
   GDP-mannose + Dolichyl phosphate <=> GDP + Dolichyl phosphate D-mannose  (cytosol)

S-adenosyl-L-methionine cycle I
1. S-(5-deoxy-D-ribos-5-yl)-L-homocysteine homocysteine-lyase, EC 4.4.1.21
   S-Ribosylhomocysteine => Homocysteine + 4-5-dihydroxy-2-3-pentanedione  (cytosol)

Ether lipid metabolism
1. Acetyl-CoA:1-alkyl-sn-glycero-3-phosphate 2-O-acetyltransferase, EC 2.3.1.51
   Acyl-CoA + 1-Alkyl-sn-glycero-3-phosphate => CoA + 2-Acyl-1-alkyl-sn-glycero-3-phosphate  (cytosol)

Glycosphingolipid biosynthesis - ganglio series
1. N-Acetyl-D-galactosaminyl-(N-acetylneuraminyl)-D-galactosyl-D-, EC 3.2.1.52
   H2O + GM2 => N-Acetyl-D-chondrosamine + GM3  (cytosol)

Penicillin and cephalosporin biosynthesis
1. Penicillin hydrolase, EC 3.5.2.6
   H2O + Penam => H+ + Penicilloic acid  (cytosol)

UREA CYCLE
1. rxn07456, EC 6.3.5.5
   2 ATP + NH3 + H2CO3 => 2 ADP + Phosphate + H+ + Carbamoylphosphate  (cytosol)

vancomycin resistance I
1. D-Ala-D-Ala dipeptidase, EC 3.4.13.22, 3.4.17.14
   H2O + Ala-Ala <=> 2 D-Alanine  (cytosol)

Lipoic acid metabolism
1. octanoyl-[acp]:protein N6-octanoyltransferase, EC 2.3.1.181
   Octanoyl-ACP + Apoprotein => H+ + ACP + Protein N6-(octanoyl)lysine  (cytosol)

Geraniol degradation
1. 3-hydroxy-3-(4-methylpent-3-en-1-yl)glutaryl-CoA acetate-lyase, EC 4.1.99.-, 4.1.3.26
   3-Hydroxy-3-(4-methylpent-3-en-1-yl)glutaryl-CoA <=> Acetate + 7-Methyl-3-oxo-6-octenoyl-CoA  (cytosol)

superpathway of fatty acid biosynthesis II (plant)
1. enoyl-[acyl-carrier-protein] reductase (NADH) (n-C16:0), EC 1.3.1.9
   NADH + H+ + (2E)-Hexadecenoyl-[acp] => NAD + Palmitoyl-ACP  (cytosol)
2. fatty-acyl-ACP hydrolase, EC 3.1.2.14
   H2O + Palmitoyl-ACP => H+ + Palmitate + ACP  (cytosol)

palmitate biosynthesis I (animals and fungi)
1. enoyl-[acyl-carrier-protein] reductase (NADPH) (n-C16:0), EC 1.3.1.10
   NADPH + H+ + (2E)-Hexadecenoyl-[acp] => NADP + Palmitoyl-ACP  (cytosol)

superpathway of branched chain amino acid biosynthesis
1. ketol-acid reductoisomerase (2-Acetolactate), EC 1.1.1.86
   NADPH + H+ + 2-Aceto-2-hydroxybutanoate => NADP + 2,3-Dihydroxy-3-methylvalerate  (cytosol)

spermine and spermidine degradation I
1. Spermidine acetyltransferase, EC 2.3.1.57
   Acetyl-CoA + Spermidine => CoA + H+ + N1-Acetylspermidine  (cytosol)

superpathway of phospholipid biosynthesis I (bacteria)
1. stearoyl-glycerol-3-phosphate O-acyltransferase, EC 2.3.1.15
   Glycerol-3-phosphate + strcoa => CoA + 1-octadecanoyl-sn-glycerol 3-phosphate  (cytosol)

Flavone and flavonol biosynthesis
1. beta-D-glucuronoside glucuronosohydrolase, EC 3.2.1.31
   H2O + Luteolin 7-O-[beta-D-glucuronosyl-(1->2)-beta-D-glucuronide]-4'-O-beta-D- glucuronide => Glucuronate + Luteolin 7-O-beta-D-diglucuronide  (cytosol)

Phosphonate and phosphinate metabolism
1. acetyl-CoA:demethylphosphinothricin N-acetyltransferase, EC 2.3.1.-, 2.3.1.183
   Acetyl-CoA + Demethylphosphinothricin <=> CoA + N-Adpt  (cytosol)

sulfide oxidation III (persulfide dioxygenase)
1. S-sulfanylglutathione:oxygen oxidoreductase, EC 1.13.11.18
   H2O + O2 + S-Sulfanylglutathione => GSH + Sulfite  (cytosol)

ketogluconate metabolism
1. 2-dehydro-L-idonate:NADP+ 5-oxidoreductase, EC 1.1.1.274
   NADP + L-Sorbosonate <=> NADPH + H+ + 2,5-diketo-D-gluconate  (cytosol)

ATP biosynthesis
1. ATP synthase (four protons for one ATP) (periplasm), EC 3.6.3.14, 7.1.2.2
   ADP [cytosol] + Phosphate [cytosol] + 4 H+ [extracellularC] => H2O [cytosol] + ATP [cytosol] + 3 H+ [cytosol]

L-leucine degradation I
1. 4-Methyl-2-oxopentanoate:NAD+ oxidoreductase, EC 1.2.1.25
   ADP + Phosphate + Isovaleryl-CoA => ATP + CoA + Isovaleric acid  (cytosol)